KBase model GCF_000023905.1: Transport, Inner Membrane
Organism: Leptotrichia buccalis C-1013-b
26 reactions and 33 genes.
The model file names no subsystems; reactions are grouped by the subsystem or pathway that their identifiers have in BiGG, VMH, KEGG or MetaCyc, so a group may be only a fragment of its pathway.

1. D-glucosamine transport via PEP:Pyr PTS
   Phosphoenolpyruvate [cytosol] + GLUM [extracellular space] <-> Pyruvate [cytosol] + D-Glucosamine phosphate [cytosol]
   Genes: LEBU_RS03770

2. D-fructose transport via PEP:Pyr PTS
   Phosphoenolpyruvate [cytosol] + D-Fructose [extracellular space] <-> Pyruvate [cytosol] + D-fructose-1-phosphate [cytosol]
   Genes: LEBU_RS07275 and LEBU_RS02880 and LEBU_RS03770

3. mannitol transport via PEP:Pyr PTS
   Phosphoenolpyruvate [cytosol] + D-Mannitol [extracellular space] <-> Pyruvate [cytosol] + D-mannitol-1-phosphate [cytosol]
   Genes: LEBU_RS03770

4. maltose transport via PEP:Pyr PTS
   Phosphoenolpyruvate [cytosol] + Maltose [extracellular space] <-> Pyruvate [cytosol] + maltose-6-phosphate [cytosol]
   Genes: LEBU_RS03770 and LEBU_RS09645

5. sucrose transport via PEP:Pyr PTS
   Phosphoenolpyruvate [cytosol] + Sucrose [extracellular space] <-> Pyruvate [cytosol] + 6-Phosphosucrose [cytosol]
   Genes: LEBU_RS09445 and LEBU_RS03770

6. Galactitol transport via PEP:Pyr PTS
   Phosphoenolpyruvate [cytosol] + Dulcose [extracellular space] <-> Pyruvate [cytosol] + Galactitol 1-phosphate [cytosol]
   Genes: LEBU_RS03770

7. N-Acetyl-D-glucosamine transport via PEP:Pyr PTS
   Phosphoenolpyruvate [cytosol] + N-Acetyl-D-glucosamine [extracellular space] <-> Pyruvate [cytosol] + N-Acetyl-D-glucosamine 6-phosphate [cytosol]
   Genes: LEBU_RS03770

8. arbutin transport via PEP:Pyr PTS
   Phosphoenolpyruvate [cytosol] + Ursin [extracellular space] <-> Pyruvate [cytosol] + Arbutin-6P [cytosol]
   Genes: LEBU_RS11195 and LEBU_RS03770

9. D-sorbitol transport via PEP:Pyr PTS
   Phosphoenolpyruvate [cytosol] + Sorbitol [extracellular space] <-> Pyruvate [cytosol] + Sorbitol 6-phosphate [cytosol]
   Genes: LEBU_RS03770

10. D-mannose transport via PEP:Pyr PTS
   Phosphoenolpyruvate [cytosol] + D-Mannose [extracellular space] <-> Pyruvate [cytosol] + D-mannose-6-phosphate [cytosol]
   Genes: (LEBU_RS11470 and LEBU_RS02310) or (LEBU_RS11485 and LEBU_RS03770 and LEBU_RS02315 and LEBU_RS11480 and LEBU_RS02320 and LEBU_RS11475)

11. D-glucose transport via PEP:Pyr PTS
   D-Glucose [extracellular space] + Phosphoenolpyruvate [cytosol] <-> Pyruvate [cytosol] + D-glucose-6-phosphate [cytosol]
   Genes: LEBU_RS06775 or (LEBU_RS06775 and LEBU_RS03770) or LEBU_RS09645

12. trehalose transport via PEP:Pyr PTS
   Phosphoenolpyruvate [cytosol] + TRHL [extracellular space] <-> Pyruvate [cytosol] + Trehalose 6-phosphate [cytosol]
   Genes: LEBU_RS03770

13. Na+/glutamate symport
   L-Glutamate [extracellular space] + Na+ [extracellular space] <-> L-Glutamate [cytosol] + Na+ [cytosol]
   Genes: (LEBU_RS01800 and LEBU_RS02735) or LEBU_RS03310

14. nonpolar-amino-acid-transporting ATPase, EC 3.6.3.22
   H2O [cytosol] + ATP [cytosol] + L-Leucine [extracellular space] -> ADP [cytosol] + Phosphate [cytosol] + H+ [cytosol] + L-Leucine [cytosol]
   Genes: LEBU_RS11090 or (LEBU_RS11070 and LEBU_RS11065) or LEBU_RS11080 or LEBU_RS11085 or LEBU_RS11075

15. nonpolar-amino-acid-transporting ATPase, EC 3.6.3.22
   H2O [cytosol] + ATP [cytosol] + L-Methionine [extracellular space] -> ADP [cytosol] + Phosphate [cytosol] + L-Methionine [cytosol] + H+ [cytosol]
   Genes: LEBU_RS05775 and LEBU_RS05770

16. D-methionine transport via ABC system, EC 7.4.2.j
   H2O [cytosol] + ATP [cytosol] + D-Methionine [extracellular space] -> ADP [cytosol] + Phosphate [cytosol] + H+ [cytosol] + D-Methionine [cytosol]
   Genes: LEBU_RS05775 and LEBU_RS05770

17. ATP phosphohydrolase (disaccharide-importing), EC 3.6.3.18
   H2O [cytosol] + ATP [cytosol] + Amylotriose [extracellular space] -> ADP [cytosol] + Phosphate [cytosol] + H+ [cytosol] + Amylotriose [cytosol]
   Genes: LEBU_RS07365

18. Maltose-ABC transport, EC 3.6.3.18, 3.6.3.19, 3.A.1.1.-
   H2O [cytosol] + ATP [cytosol] + Maltose [extracellular space] -> ADP [cytosol] + Phosphate [cytosol] + H+ [cytosol] + Maltose [cytosol]
   Genes: LEBU_RS07365

19. Glycine betaine transport via ABC system, EC 3.A.1.12.-
   H2O [cytosol] + ATP [cytosol] + BET [extracellular space] -> ADP [cytosol] + Phosphate [cytosol] + H+ [cytosol] + BET [cytosol]
   Genes: LEBU_RS07190 or LEBU_RS07200

20. formate transport in via proton symport
   Formate [extracellular space] + H+ [extracellular space] <-> Formate [cytosol] + H+ [cytosol]
   Genes: LEBU_RS05620

21. nonpolar-amino-acid-transporting ATPase, EC 3.6.3.22
   H2O [cytosol] + ATP [cytosol] + L-Proline [extracellular space] -> ADP [cytosol] + Phosphate [cytosol] + H+ [cytosol] + L-Proline [cytosol]
   Genes: LEBU_RS07200

22. Crotono-betaine ABC transport
   H2O [cytosol] + ATP [cytosol] + crotonobetaine [extracellular space] -> ADP [cytosol] + Phosphate [cytosol] + H+ [cytosol] + crotonobetaine [cytosol]
   Genes: LEBU_RS07190

23. maltohexaose transport via ABC system
   H2O [cytosol] + ATP [cytosol] + Maltohexaose [extracellular space] -> ADP [cytosol] + Phosphate [cytosol] + H+ [cytosol] + Maltohexaose [cytosol]
   Genes: LEBU_RS07365

24. nonpolar-amino-acid-transporting ATPase, EC 3.6.3.22
   H2O [cytosol] + ATP [cytosol] + L-Isoleucine [extracellular space] -> ADP [cytosol] + Phosphate [cytosol] + H+ [cytosol] + L-Isoleucine [cytosol]
   Genes: LEBU_RS11090 or (LEBU_RS11070 and LEBU_RS11065) or LEBU_RS11080 or LEBU_RS11085 or LEBU_RS11075

25. ATP phosphohydrolase (polar-amino-acid-importing), EC 3.6.3.21, 7.4.2.1
   H2O [cytosol] + ATP [cytosol] + L-Glutamine [extracellular space] -> ADP [cytosol] + Phosphate [cytosol] + L-Glutamine [cytosol] + H+ [cytosol]
   Genes: LEBU_RS09085 and LEBU_RS04085 and LEBU_RS01790 and LEBU_RS09080

26. nonpolar-amino-acid-transporting ATPase, EC 3.6.3.22
   H2O [cytosol] + ATP [cytosol] + L-Valine [extracellular space] -> ADP [cytosol] + Phosphate [cytosol] + H+ [cytosol] + L-Valine [cytosol]
   Genes: LEBU_RS11090 or (LEBU_RS11070 and LEBU_RS11065) or LEBU_RS11080 or LEBU_RS11085 or LEBU_RS11075